Lipopolysaccharide biosynthesis in Catenulispora acidiphila (strain DSM 44928 / NRRL B-24433 / NBRC 102108 / JCM 14897)
Subsystem of Path2Models BMID000000141740, a genome-scale metabolic model of Catenulispora acidiphila (strain DSM 44928 / NRRL B-24433 / NBRC 102108 / JCM 14897). It holds 1 reaction and 2 genes.
The model assigns no subsystems; reactions are grouped by the KEGG pathway of their KEGG reaction, so a group may be only a fragment of its pathway. Arrows are two-way because the pipeline did not curate directions.

- (KDO)2-(lauroyl)-lipid IVA + holo-[acyl-carrier protein] ⇌ a dodecanoyl-[acp] + (KDO)2-lipid IVA in the intracellular. R05146 (EC 2.3.1.-), encoded by Caci_2344 or MetaCyc_GI6Z_2370_MONOMER.

Genes: Caci_2344, MetaCyc_GI6Z_2370_MONOMER